Valine, leucine, and isoleucine metabolism in Streptococcus pneumoniae GA44500
Subsystem of AGORA2 Streptococcus pneumoniae GA44500, a genome-scale metabolic model of Streptococcus pneumoniae GA44500, version 2.01. It holds 22 reactions and 12 genes.

1. dihydroxy-acid dehydratase (2,3-dihydroxy-3-methylbutanoate), EC 4.2.1.9
   (R)-2,3-Dihydroxy-3-methylbutanoate => 3-methyl-2-oxobutanoate + Water  (cytosol)
   Genes: 760826.3.2241.peg

2. 3-methyl-2-oxobutanoate synthase, EC 2.3.3.13, 4.1.3.12
   3-Carboxy-3-hydroxy-4-methylpentanoate + Coenzyme A + proton <=> 3-methyl-2-oxobutanoate + Acetyl-CoA + Water  (cytosol)
   Genes: 760826.3.1326.peg or 760826.3.1327.peg

3. Valine Transaminase, EC 2.6.1.42, 2.6.1.6
   2-Oxoglutarate + L-valine <=> 3-methyl-2-oxobutanoate + L-glutamate  (cytosol)
   Genes: 760826.3.912_18.peg

4. Isoleucine Transaminase, EC 2.6.1.42
   2-Oxoglutarate + L-isoleucine <=> 3-methyl-2-oxopentanoate + L-glutamate  (cytosol)
   Genes: 760826.3.912_18.peg

5. 2-oxoisovalerate dehydrogenase (acylating; 3-methyl-2-oxopentanoate), EC 1.2.1.25
   3-methyl-2-oxopentanoate + Coenzyme A + Nicotinamide adenine dinucleotide => 2-methylbutanoyl-CoA(4-) + Carbon dioxide + Nicotinamide adenine dinucleotide - reduced  (cytosol)

6. Leucine Transaminase, EC 2.6.1.42, 2.6.1.6, 2.6.1.67
   2-Oxoglutarate + L-leucine <=> 4-methyl-2-oxopentanoate + L-glutamate  (cytosol)
   Genes: 760826.3.912_18.peg

7. 2-oxoisovalerate dehydrogenase (acylating; 4-methyl-2-oxopentaoate), EC 1.2.1.25
   4-methyl-2-oxopentanoate + Coenzyme A + Nicotinamide adenine dinucleotide <=> Carbon dioxide + Isovaleryl-CoA + Nicotinamide adenine dinucleotide - reduced  (cytosol)

8. (2R,3S)-3-methylmalate:NAD+ oxidoreductase
   D-erythro-3-Methylmalate + Nicotinamide adenine dinucleotide => 2-Oxobutanoate + Carbon dioxide + Nicotinamide adenine dinucleotide - reduced  (cytosol)
   Genes: 760826.3.1325.peg

9. (S)-2-Aceto-2-hydroxybutanoate pyruvate-lyase (carboxylating), EC 2.2.1.6
   2-Oxobutanoate + Hydroxy ethyl Thiamin diphosphate <=> (S)-2-Aceto-2-hydroxybutanoate + Thiamine diphosphate  (cytosol)
   Genes: 760826.3.520_6.peg or 760826.3.521_7.peg

10. (S)-2-Aceto-2-hydroxybutanoate isomerase, EC 1.1.1.86, 5.4.99.3
   (S)-2-Aceto-2-hydroxybutanoate <=> (R)-3-Hydroxy-3-methyl-2-oxopentanoate  (cytosol)
   Genes: SPAR85_RS06370

11. (R)-2,3-Dihydroxy-3-methylpentanoate:NADP+ oxidoreductase, EC 1.1.1.86
   (R)-2,3-Dihydroxy-3-methylpentanoate + Nicotinamide adenine dinucleotide phosphate <=> (R)-3-Hydroxy-3-methyl-2-oxopentanoate + proton + Nicotinamide adenine dinucleotide phosphate - reduced  (cytosol)
   Genes: SPAR85_RS06370

12. ketol-acid reductoisomerase (2-Acetolactate), EC 1.1.1.86
   (S)-2-Aceto-2-hydroxybutanoate + proton + Nicotinamide adenine dinucleotide phosphate - reduced <=> (R)-2,3-Dihydroxy-3-methylpentanoate + Nicotinamide adenine dinucleotide phosphate  (cytosol)
   Genes: 760826.3.522.peg

13. Dihydroxy-acid dehydratase (2,3-dihydroxy-3-methylpentanoate), EC 4.2.1.9
   (R)-2,3-Dihydroxy-3-methylpentanoate => 3-methyl-2-oxopentanoate + Water  (cytosol)
   Genes: 760826.3.2241.peg

14. pyruvatethiamin diphosphate acetaldehydetransferase, EC 2.2.1.6
   proton + Pyruvate + Thiamine diphosphate => Carbon dioxide + Hydroxy ethyl Thiamin diphosphate  (cytosol)
   Genes: SPAR85_RS06365 and SPAR85_RS06360

15. 2-Acetolactate pyruvate-lyase (carboxylating), EC 2.2.1.6
   (S)-2-Acetolactate + Thiamine diphosphate <=> Hydroxy ethyl Thiamin diphosphate + Pyruvate  (cytosol)
   Genes: 760826.3.520_6.peg or 760826.3.521_7.peg

16. 3-isopropylmalate dehydrogenase (EC 1.1.1.85)
   3-Carboxy-2-hydroxy-4-methylpentanoate + Nicotinamide adenine dinucleotide <=> 3-Carboxy-4-methyl-2-oxopentanoate + proton + Nicotinamide adenine dinucleotide - reduced  (cytosol)
   Genes: 760826.3.1325.peg

17. 2-Oxo-4-methyl-3-carboxypentanoate decarboxylation, EC 1.1.1.85
   3-Carboxy-4-methyl-2-oxopentanoate + proton => 4-methyl-2-oxopentanoate + Carbon dioxide  (cytosol)

18. 3-isopropylmalate dehydratase, EC 4.2.1.33
   3-Carboxy-2-hydroxy-4-methylpentanoate <=> 2-Isopropylmaleate + Water  (cytosol)
   Genes: 760826.3.1323_16.peg

19. 2-isopropylmalate hydratase, EC 4.2.1.33
   2-Isopropylmaleate + Water <=> 3-Carboxy-3-hydroxy-4-methylpentanoate  (cytosol)
   Genes: 760826.3.1323_16.peg

20. ketol-acid reductoisomerase (2,3-dihydroxy-3-methylbutanoate), EC 1.1.1.86
   (R)-2,3-Dihydroxy-3-methylbutanoate + Nicotinamide adenine dinucleotide phosphate <=> (S)-2-Acetolactate + proton + Nicotinamide adenine dinucleotide phosphate - reduced  (cytosol)
   Genes: 760826.3.522.peg

21. (S)-2-Acetolactate isomerase, EC 5.4.99.3, 1.1.1.86
   (S)-2-Acetolactate <=> 2-Oxo-3-hydroxyisovalerate  (cytosol)
   Genes: 760826.3.522.peg

22. ketol-acid reductoisomerase (2,3-dihydroxy-3-methylbutanoate), EC 1.1.1.86
   (R)-2,3-Dihydroxy-3-methylbutanoate + Nicotinamide adenine dinucleotide phosphate <=> 2-Oxo-3-hydroxyisovalerate + proton + Nicotinamide adenine dinucleotide phosphate - reduced  (cytosol)
   Genes: 760826.3.522.peg

Genes: SPAR85_RS06370, 760826.3.1326.peg, 760826.3.1327.peg, 760826.3.520_6.peg, 760826.3.521_7.peg, SPAR85_RS06365, SPAR85_RS06360, 760826.3.522.peg, 760826.3.2241.peg, 760826.3.912_18.peg, 760826.3.1325.peg, 760826.3.1323_16.peg